Folate metabolism in Escherichia coli 179100
Subsystem of AGORA2 Escherichia coli 179100, a genome-scale metabolic model of Escherichia coli 179100, version 2.01. It holds 29 reactions and 40 genes.

reaction | equation | compartment | EC | gene rule | PMID
4-amino-4-deoxychorismate synthase | chorismate + L-glutamine => 4-amino-4-deoxychorismate + L-glutamate | cytosol | 2.6.1.85 | 1125652.3.2040_22.peg or 1125652.3.3756_21.peg | -
4-aminobenzoate synthase | 4-amino-4-deoxychorismate => 4-Aminobenzoate + H+ + Pyruvate | cytosol | 4.1.3.38 | 1125652.3.1310.peg | -
dihydropteroate synthase | 2-Amino-4-hydroxy-6-hydroxymethyl-7,8-dihydropteridine + 4-Aminobenzoate => Dihydropteroate + H2O | cytosol | 2.5.1.15 | (WP_001505035.1 or EC179100_RS07800 or WP_000764731.1) or WP_000445231.1 | -
dihydrofolate synthase | ATP + Dihydropteroate + L-glutamate => ADP + 7,8-Dihydrofolate + H+ + phosphate | cytosol | 6.3.2.12 | 1125652.3.2551_11_19.peg | -
dihydrofolate reductase | 7,8-Dihydrofolate + NADP+ <=> Folate + NADPH | cytosol | 1.5.1.3 | EC179100_RS15990 or (WP_000624375.1 or EC179100_RS0126955 or EC179100_RS24165) | -
Dihydrofolate Reductase | 7,8-Dihydrofolate + H+ + NADPH <=> NADP+ + 5,6,7,8-Tetrahydrofolate | cytosol | 1.5.1.3 | 1125652.3.42_12.peg or 1125652.3.4856_12.peg | -
5-Formyltetrahydrofolate:L-glutamate N-formiminotransferase | 5-formyltetrahydrofolate(2-) + L-glutamate <=> H+ + N-Formyl-L-glutamate + 5,6,7,8-Tetrahydrofolate | cytosol | - | EC179100_RS00535 or WP_001300269.1 or WP_000004432.1 or EC179100_RS29760 or EC179100_RS29270 | -
TetrahydrofolateL-glutamate gamma-ligase (ADP-forming) | ATP + L-glutamate + 5,6,7,8-Tetrahydrofolate => ADP + H+ + phosphate + Tetrahydrofolyl-[Glu](2) | cytosol | 6.3.2.17 | 1125652.3.2551_11_19.peg | -
Glutamate formiminotransferase (EC 2.1.2.5) @ Glutamate formyltransferase | 5-Formiminotetrahydrofolate + L-glutamate <=> N-Formimidoyl-L-glutamate + H+ + 5,6,7,8-Tetrahydrofolate | cytosol | 2.1.2.5 | EC179100_RS00535 or EC179100_RS29760 or WP_000004432.1 or WP_001300269.1 or EC179100_RS29270 | -
Glycine Cleavage System | Glycine + NAD+ + 5,6,7,8-Tetrahydrofolate => CO2 + 5,10-Methylenetetrahydrofolate + NADH + Ammonium | cytosol | 2.1.2.10 | EC179100_RS11220 or WP_001028614.1 | -
methylenetetrahydrofolate reductase NADPH2 | 5-Methyltetrahydrofolate + NADP+ <=> 2 H+ + 5,10-Methylenetetrahydrofolate + NADPH | cytosol | 1.5.1.20 | EC179100_RS04020 or WP_001504926.1 | -
Methylenetetrahydrofolate Dehydrogenase (NADP) | 5,10-Methylenetetrahydrofolate + NADP+ <=> 5,10-Methenyltetrahydrofolate + NADPH | cytosol | 1.5.1.5 | EC179100_RS21960 and EC179100_RS21960 | -
aminomethyltransferase | 5-formyltetrahydrofolate(2-) + H+ <=> H2O + 5,10-Methenyltetrahydrofolate | cytosol | - | WP_001028614.1 or EC179100_RS11220 | -
Methenyltetrahydrofolate Cyclohydrolase | H2O + 5,10-Methenyltetrahydrofolate <=> 10-Formyltetrahydrofolate + H+ | cytosol | 3.5.4.9 | EC179100_RS21960 and EC179100_RS21960 | -
Folylpolyglutamate Synthetase (10Fthf) | 10-Formyltetrahydrofolate + ATP + 4 L-glutamate => 10-formyltetrahydrofolate-[Glu](5) + ADP + 3 H2O + H+ + phosphate | cytosol | 6.3.2.17 | EC179100_RS12660 and EC179100_RS12660 | -
formyltetrahydrofolate deformylase | 10-Formyltetrahydrofolate + H2O => Formate + H+ + 5,6,7,8-Tetrahydrofolate | cytosol | 3.5.1.10 | WP_000555849.1 or EC179100_RS17665 | -
rxn03005 | N2-Formyl-N1-(5-phospho-D-ribosyl)glycinamide + 2 H+ + 5,6,7,8-Tetrahydrofolate <=> N1-(5-Phospho-D-ribosyl)glycinamide + H2O + 5,10-Methenyltetrahydrofolate | cytosol | - | WP_001028614.1 or EC179100_RS11220 | -
dihydropteroate synthase | 2-Amino-4-hydroxy-6-hydroxymethyl-7,8-dihydropteridine diphosphate + 4-Aminobenzoate => Dihydropteroate + Diphosphate | cytosol | 2.5.1.15 | 1125652.3.3627.peg or 1125652.3.4855.peg or 1125652.3.5269.peg | -
alkaline phosphatase (Dihydroneopterin) | 7,8-dihydroneopterin 3-triphosphate(4-) + 3 H2O => Dihydroneopterin + 2 H+ + 3 phosphate | cytosol | 3.1.3.1 | WP_000814402.1 or EC179100_RS22670 | -
dihydroneopterin aldolase | Dihydroneopterin => 2-Amino-4-hydroxy-6-hydroxymethyl-7,8-dihydropteridine + glycolaldehyde | cytosol | 4.1.2.25 | 1125652.3.3483_7.peg | -
2-amino-4-hydroxy-6-hydroxymethyldihydropteridine diphosphokinase | 2-Amino-4-hydroxy-6-hydroxymethyl-7,8-dihydropteridine + ATP => 2-Amino-4-hydroxy-6-hydroxymethyl-7,8-dihydropteridine diphosphate + AMP + H+ | cytosol | 2.7.6.3 | 1125652.3.143.peg | -
Meso-diaminopimelate D-dehydrogenase | meso-2,6-Diaminoheptanedioate + H2O + NADP+ <=> H+ + L-2-Amino-6-oxopimelate + NADPH + Ammonium | cytosol | 1.4.1.16 | 1125652.3.3205.peg | -
Dihydroneopterin triphosphate pyrophosphatase | 7,8-dihydroneopterin 3-triphosphate(4-) + H2O => Dihydroneopterin monophosphate + H+ + Diphosphate | cytosol | 3.6.1.- | - | -
Dihydroneopterin monophosphate dephosphorylase | Dihydroneopterin monophosphate + H2O => Dihydroneopterin + phosphate | cytosol | 3.6.1.- | - | -
5-Formethyltetrahydrofolate Cyclo-Ligase | 5-formyltetrahydrofolate(2-) + ATP => ADP + 5,10-Methenyltetrahydrofolate + phosphate | cytosol | 6.3.3.2 | WP_000192748.1 or EC179100_RS09315 | -
GTP 7, 8-8, 9-Dihydrolase | GTP + H2O => Formamidopyrimidine nucleoside triphosphate | cytosol | 3.5.4.16 | EC179100_RS13430 or (EC179100_RS05570 or WP_001065695.1) | -
Formamidopyrimidine Nucleoside Triphosphate 7, 8-8, 9-Dihydrolase | Formamidopyrimidine nucleoside triphosphate + H2O => 2,5-Diaminopyrimidine nucleoside triphosphate + Formate + H+ | cytosol | 3.5.4.16 | EC179100_RS13430 or (EC179100_RS05570 or WP_001065695.1) | -
GTP 7, 8-8, 9-Dihydrolase | 2,5-Diaminopyrimidine nucleoside triphosphate => 2,5-Diamino-6-(5-triphosphoryl-3,4-trihydroxy-2-oxopentyl)- amino-4-oxopyrimidine | cytosol | 3.5.4.16 | EC179100_RS13430 or (WP_001065695.1 or EC179100_RS05570) | -
2-Amino-4-Hydroxy-6- (Erythro-1, 2, 3-Trihydroxypropyl) Dihydropteridine Triphosphate 7, 8-8, 9-Dihydrolase | 7,8-dihydroneopterin 3-triphosphate(4-) + H2O => 2,5-Diamino-6-(5-triphosphoryl-3,4-trihydroxy-2-oxopentyl)- amino-4-oxopyrimidine | cytosol | 3.5.4.16 | EC179100_RS13430 or (WP_001065695.1 or EC179100_RS05570) | -

Genes: EC179100_RS00535, WP_001300269.1, WP_000004432.1, EC179100_RS29760, EC179100_RS29270, 1125652.3.1310.peg, 1125652.3.2040_22.peg, 1125652.3.3756_21.peg, WP_000814402.1, EC179100_RS22670, 1125652.3.3205.peg, EC179100_RS15990, WP_000624375.1, EC179100_RS0126955, EC179100_RS24165, 1125652.3.42_12.peg, 1125652.3.4856_12.peg, 1125652.3.2551_11_19.peg, 1125652.3.3483_7.peg, WP_001505035.1, EC179100_RS07800, WP_000764731.1, WP_000445231.1, 1125652.3.3627.peg, 1125652.3.4855.peg, 1125652.3.5269.peg, WP_001028614.1, EC179100_RS11220, EC179100_RS12660, WP_000192748.1, EC179100_RS09315, WP_000555849.1, EC179100_RS17665, 1125652.3.143.peg, EC179100_RS04020, WP_001504926.1, EC179100_RS21960, EC179100_RS13430, EC179100_RS05570, WP_001065695.1